A KEGG organism pathway
Organism: Hyaena hyaena (striped hyena) (Eukaryotes > Animals > Mammals > Carnivora) (part 11 of 14)
Genes are placed on KEGG's reference pathway by orthology. The organism may not use every step.

[Further reactions]
  D-Tagatose 6-phosphate <=> D-Tagatose 1,6-bisphosphate. UTP + D-Tagatose 6-phosphate <=> UDP + D-Tagatose 1,6-bisphosphate (R03238, EC 2.7.1.11). Catalysed by 6-phosphofructokinase 1: 120237190, PFKM, PFKL.
  D-Tagatose 6-phosphate <=> D-Tagatose 1,6-bisphosphate. ITP + D-Tagatose 6-phosphate <=> IDP + D-Tagatose 1,6-bisphosphate (R03239, EC 2.7.1.11). Catalysed by 6-phosphofructokinase 1: 120237190, PFKM, PFKL.
  D-myo-Inositol 1,4,5-trisphosphate <=> 1D-myo-Inositol 1,4-bisphosphate. D-myo-Inositol 1,4,5-trisphosphate + H2O <=> 1D-myo-Inositol 1,4-bisphosphate + Orthophosphate (R03394, EC 3.1.3.56). Catalysed by inositol polyphosphate 5-phosphatase INPP5A: INPP5A; inositol polyphosphate 5-phosphatase INPP5J/K: INPP5J, INPP5K.
  1D-myo-Inositol 1,4-bisphosphate <=> myo-Inositol 4-phosphate. 1D-myo-Inositol 1,4-bisphosphate + H2O <=> myo-Inositol 4-phosphate + Orthophosphate (R03393, EC 3.1.3.57). Catalysed by inositol polyphosphate 1-phosphatase: INPP1.
  myo-Inositol 4-phosphate <=> myo-Inositol. myo-Inositol 4-phosphate + H2O <=> myo-Inositol + Orthophosphate (R01186, EC 3.1.3.25). Catalysed by myo-inositol-1(or 4)-monophosphatase: IMPA2, IMPA1.
  D-myo-Inositol 1,4,5-trisphosphate <=> 1D-myo-Inositol 1,3,4,5-tetrakisphosphate. 1D-myo-Inositol 1,3,4,5-tetrakisphosphate + H2O <=> D-myo-Inositol 1,4,5-trisphosphate + Orthophosphate (R03434, EC 3.1.3.62). Catalysed by multiple inositol-polyphosphate phosphatase / 2,3-bisphosphoglycerate 3-phosphatase: MINPP1.
  1D-myo-Inositol 1,3,4,5-tetrakisphosphate <=> 1D-myo-Inositol 1,3,4-trisphosphate. ATP + 1D-myo-Inositol 1,3,4-trisphosphate <=> ADP + 1D-myo-Inositol 1,3,4,5-tetrakisphosphate (R03428, EC 2.7.1.159). Catalysed by inositol-1,3,4-trisphosphate 5/6-kinase / inositol-tetrakisphosphate 1-kinase: ITPK1.
  D-myo-Inositol 1,4,5-trisphosphate <=> 1D-myo-Inositol 1,4,5,6-tetrakisphosphate. ATP + D-myo-Inositol 1,4,5-trisphosphate <=> ADP + 1D-myo-Inositol 1,4,5,6-tetrakisphosphate (R05800, EC 2.7.1.151). Catalysed by inositol-polyphosphate multikinase: IPMK.
  1D-myo-Inositol 1,4,5,6-tetrakisphosphate <=> 1D-myo-Inositol 1,3,4,5,6-pentakisphosphate. ATP + 1D-myo-Inositol 1,4,5,6-tetrakisphosphate <=> ADP + 1D-myo-Inositol 1,3,4,5,6-pentakisphosphate (R05801, EC 2.7.1.151). Catalysed by inositol-polyphosphate multikinase: IPMK.
  Putrescine <=> 4-Aminobutyraldehyde. Putrescine + Oxygen + H2O <=> 4-Aminobutyraldehyde + Ammonia + Hydrogen peroxide (R01151, EC 1.4.3.22). Catalysed by diamine oxidase: AOC1.
  4-Aminobutyraldehyde <=> 4-Aminobutanoate. 4-Aminobutyraldehyde + NADP+ + H2O <=> 4-Aminobutanoate + NADPH + H+ (R01986, EC 1.2.1.3). Catalysed by aldehyde dehydrogenase (NAD+): ALDH3A2, ALDH1B1, ALDH2, ALDH16A1; aldehyde dehydrogenase family 9 member A1: ALDH9A1; aldehyde dehydrogenase family 7 member A1: ALDH7A1.
  4-Aminobutyraldehyde <=> 4-Aminobutanoate. 4-Aminobutyraldehyde + NAD+ + H2O <=> 4-Aminobutanoate + NADH + H+ (R02549, EC 1.2.1.3). Catalysed by aldehyde dehydrogenase (NAD+): ALDH3A2, ALDH1B1, ALDH2, ALDH16A1; aldehyde dehydrogenase family 9 member A1: ALDH9A1; aldehyde dehydrogenase family 7 member A1: ALDH7A1.
  N-Methylputrescine <=> 1-Methylpyrrolinium. N-Methylputrescine + Oxygen + H+ <=> 1-Methylpyrrolinium + Hydrogen peroxide + Ammonia (R04027, EC 1.4.3.21). Catalysed by primary-amine oxidase: AOC3, 120227696, 120227699.
  Putrescine <=> N-Acetylputrescine. Acetyl-CoA + Putrescine <=> CoA + N-Acetylputrescine (R01154, EC 2.3.1.57). Catalysed by diamine N-acetyltransferase: SAT1 (120224432), SAT2 (120231454), 120236335.
  Spermidine <=> Spermine. S-Adenosylmethioninamine + Spermidine <=> 5'-Methylthioadenosine + Spermine (R02869, EC 2.5.1.22). Catalysed by spermine synthase: SMS (120224316), 120227719.
  5-Hydroxy-L-tryptophan <=> 5-Hydroxy-N-formylkynurenine. 5-Hydroxy-L-tryptophan + Oxygen <=> 5-Hydroxy-N-formylkynurenine (R02702, EC 1.13.11.52). Catalysed by indoleamine 2,3-dioxygenase: IDO1, IDO2.
  5-Hydroxy-N-formylkynurenine <=> 5-Hydroxykynurenine. 5-Hydroxy-N-formylkynurenine + H2O <=> 5-Hydroxykynurenine + Formate (R04911, EC 3.5.1.9). Catalysed by arylformamidase: AFMID.
  L-Noradrenaline <=> 3,4-Dihydroxymandelaldehyde. L-Noradrenaline + H2O + Oxygen <=> 3,4-Dihydroxymandelaldehyde + Ammonia + Hydrogen peroxide (R02532, EC 1.4.3.4). Catalysed by monoamine oxidase: MAOA, MAOB.
  3,4-Dihydroxymandelaldehyde <=> L-Adrenaline. L-Adrenaline + H2O + Oxygen <=> 3,4-Dihydroxymandelaldehyde + Methylamine + Hydrogen peroxide (R02919, EC 1.4.3.4). Catalysed by monoamine oxidase: MAOA, MAOB.
  L-Adrenaline <=> L-Metanephrine. S-Adenosyl-L-methionine + L-Adrenaline <=> S-Adenosyl-L-homocysteine + L-Metanephrine (R02920, EC 2.1.1.6). Catalysed by catechol O-methyltransferase: COMT, 120245113.
  L-Metanephrine <=> 3-Methoxy-4-hydroxyphenylglycolaldehyde. L-Metanephrine + H2O + Oxygen <=> 3-Methoxy-4-hydroxyphenylglycolaldehyde + Hydrogen peroxide + Methylamine (R04894, EC 1.4.3.4). Catalysed by monoamine oxidase: MAOA, MAOB.
  3-Methoxy-4-hydroxyphenylglycolaldehyde <=> 3-Methoxy-4-hydroxymandelate. 3-Methoxy-4-hydroxyphenylglycolaldehyde + NAD+ + H2O <=> 3-Methoxy-4-hydroxymandelate + NADH + H+ (R04891, EC 1.2.1.5). Catalysed by aldehyde dehydrogenase (NAD(P)+): ALDH3A1, ALDH3B2, ALDH3B1.
  3-Methoxy-4-hydroxyphenylglycolaldehyde <=> 3-Methoxy-4-hydroxymandelate. 3-Methoxy-4-hydroxyphenylglycolaldehyde + NADP+ + H2O <=> 3-Methoxy-4-hydroxymandelate + NADPH + H+ (R04892, EC 1.2.1.5). Catalysed by aldehyde dehydrogenase (NAD(P)+): ALDH3A1, ALDH3B2, ALDH3B1.
  3,4-Dihydroxymandelaldehyde <=> 3,4-Dihydroxyphenylethyleneglycol. 3,4-Dihydroxyphenylethyleneglycol + NAD+ <=> 3,4-Dihydroxymandelaldehyde + NADH + H+ (R04880, EC 1.1.1.1). Catalysed by S-(hydroxymethyl)glutathione dehydrogenase / alcohol dehydrogenase: 120231866, ADH5; alcohol dehydrogenase 1/7: 120246622; alcohol dehydrogenase 4: ADH4.
  3,4-Dihydroxyphenylethyleneglycol <=> 3-Methoxy-4-hydroxyphenylethyleneglycol. S-Adenosyl-L-methionine + 3,4-Dihydroxyphenylethyleneglycol <=> S-Adenosyl-L-homocysteine + 3-Methoxy-4-hydroxyphenylethyleneglycol (R04881, EC 2.1.1.6). Catalysed by catechol O-methyltransferase: COMT, 120245113.
  3,4-Dihydroxymandelaldehyde <=> 3,4-Dihydroxymandelate. 3,4-Dihydroxymandelaldehyde + NAD+ + H2O <=> 3,4-Dihydroxymandelate + NADH + H+ (R04882, EC 1.2.1.5). Catalysed by aldehyde dehydrogenase (NAD(P)+): ALDH3A1, ALDH3B2, ALDH3B1.
  3,4-Dihydroxymandelate <=> 3-Methoxy-4-hydroxymandelate. S-Adenosyl-L-methionine + 3,4-Dihydroxymandelate <=> S-Adenosyl-L-homocysteine + 3-Methoxy-4-hydroxymandelate (R04887, EC 2.1.1.6). Catalysed by catechol O-methyltransferase: COMT, 120245113.
  3,4-Dihydroxymandelaldehyde <=> 3,4-Dihydroxymandelate. 3,4-Dihydroxymandelaldehyde + NADP+ + H2O <=> 3,4-Dihydroxymandelate + NADPH + H+ (R04883, EC 1.2.1.5). Catalysed by aldehyde dehydrogenase (NAD(P)+): ALDH3A1, ALDH3B2, ALDH3B1.
  L-Noradrenaline <=> L-Normetanephrine. S-Adenosyl-L-methionine + L-Noradrenaline <=> S-Adenosyl-L-homocysteine + L-Normetanephrine (R02534, EC 2.1.1.6). Catalysed by catechol O-methyltransferase: COMT, 120245113.
  L-Normetanephrine <=> 3-Methoxy-4-hydroxyphenylglycolaldehyde. L-Normetanephrine + H2O + Oxygen <=> 3-Methoxy-4-hydroxyphenylglycolaldehyde + Ammonia + Hydrogen peroxide (R04893, EC 1.4.3.4). Catalysed by monoamine oxidase: MAOA, MAOB.
  L-Glutamate 5-semialdehyde <=> L-Glutamate. L-Glutamate 5-semialdehyde + NAD+ + H2O <=> L-Glutamate + NADH + H+ (R00245, EC 1.2.1.88). Catalysed by 1-pyrroline-5-carboxylate dehydrogenase: ALDH4A1.
  3'-Phosphoadenylyl sulfate <=> Adenylyl sulfate. 3'-Phosphoadenylyl sulfate + H2O <=> Adenylyl sulfate + Orthophosphate (R00508, EC 3.1.3.7). Catalysed by 3'(2'), 5'-bisphosphate nucleotidase: BPNT1 (120244216); Golgi-resident PAP phosphatase: BPNT2 (120246953).
  D-Galactose <=> Galactitol. D-Galactose + NADH + H+ <=> Galactitol + NAD+ (R01093, EC 1.1.1.21). Catalysed by aldehyde reductase: AKR1B1.
  D-Galactose <=> Galactitol. D-Galactose + NADPH + H+ <=> Galactitol + NADP+ (R01095, EC 1.1.1.21). Catalysed by aldehyde reductase: AKR1B1.
  UDP-alpha-D-galactose <=> Lactose. UDP-alpha-D-galactose + D-Glucose <=> UDP + Lactose (R00503, EC 2.4.1.22). Catalysed by alpha-lactalbumin: LALBA (120223030); beta-1,4-galactosyltransferase 1: B4GALT1; beta-1,4-galactosyltransferase 2: B4GALT2.
  Lactose <=> alpha-D-Glucose + D-Galactose. Lactose + H2O <=> alpha-D-Glucose + D-Galactose (R01678, EC 3.2.1.108, 3.2.1.23). Catalysed by lactase-phlorizin hydrolase: LCT (120230375); beta-galactosidase: GLB1.
  Raffinose <=> Sucrose. Raffinose + H2O <=> D-Galactose + Sucrose (R01103, EC 3.2.1.22). Catalysed by alpha-galactosidase: GLA (120220881).
  Melibiose <=> D-Glucose. Melibiose + H2O <=> D-Galactose + D-Glucose (R01101, EC 3.2.1.22). Catalysed by alpha-galactosidase: GLA.
  D-Gal alpha 1->6D-Gal alpha 1->6D-Glucose <=> D-Galactose. D-Gal alpha 1->6D-Gal alpha 1->6D-Glucose + H2O <=> D-Galactose + Melibiose (R05549, EC 3.2.1.22). Catalysed by alpha-galactosidase: GLA.
  Raffinose <=> Stachyose. Stachyose + H2O <=> Raffinose + D-Galactose (R03634, EC 3.2.1.22). Catalysed by alpha-galactosidase: GLA.
  1-Alkyl-2-acylglycerol <=> 1-Alkyl-2-acylglycerophosphoethanolamine. CDP-ethanolamine + 1-Alkyl-2-acylglycerol <=> CMP + 1-Alkyl-2-acylglycerophosphoethanolamine (R06364, EC 2.7.8.1). Catalysed by ethanolaminephosphotransferase: SELENOI; choline/ethanolamine phosphotransferase: CEPT1.
  sn-Glycerol 3-phosphate <=> Glycerone phosphate. sn-Glycerol 3-phosphate + NAD+ <=> Glycerone phosphate + NADH + H+ (R00842, EC 1.1.1.8). Catalysed by glycerol-3-phosphate dehydrogenase (NAD+): GPD1 (120237935), GPD1L (120243613).
  sn-Glycerol 3-phosphate <=> Glycerol. ATP + Glycerol <=> ADP + sn-Glycerol 3-phosphate (R00847, EC 2.7.1.30). Catalysed by glycerol kinase: 120220540, GK (120242816).
  sn-Glycerol 3-phosphate <=> Glycerone phosphate. sn-Glycerol 3-phosphate + FAD <=> Glycerone phosphate + FADH2 (R00848, EC 1.1.5.3). Catalysed by glycerol-3-phosphate dehydrogenase: GPD2 (120245851).
  Acylglycerone phosphate <=> O-Alkylglycerone phosphate. Acylglycerone phosphate + Long-chain alcohol <=> O-Alkylglycerone phosphate + Long-chain acid anion (R04311, EC 2.5.1.26). Catalysed by alkyldihydroxyacetonephosphate synthase: AGPS (120222609).
  1-Alkyl-2-acetyl-sn-glycerol <=> 2-Acetyl-1-alkyl-sn-glycero-3-phosphocholine. CDP-choline + 1-Alkyl-2-acetyl-sn-glycerol <=> CMP + 2-Acetyl-1-alkyl-sn-glycero-3-phosphocholine (R04321, EC 2.7.8.2). Catalysed by diacylglycerol cholinephosphotransferase: CHPT1; choline/ethanolamine phosphotransferase: CEPT1.
  2-Acetyl-1-alkyl-sn-glycero-3-phosphocholine <=> 1-Organyl-2-lyso-sn-glycero-3-phosphocholine. Acetyl-CoA + 1-Organyl-2-lyso-sn-glycero-3-phosphocholine <=> CoA + 2-Acetyl-1-alkyl-sn-glycero-3-phosphocholine (R03437, EC 2.3.1.67). Catalysed by lysophosphatidylcholine acyltransferase / lyso-PAF acetyltransferase: LPCAT1 (120235611), LPCAT2 (120238095); lysophospholipid acyltransferase: LPCAT4 (120221099).
  1-Organyl-2-lyso-sn-glycero-3-phosphocholine <=> 1-Radyl-2-acyl-sn-glycero-3-phosphocholine. Acyl-CoA + 1-Organyl-2-lyso-sn-glycero-3-phosphocholine <=> CoA + 1-Radyl-2-acyl-sn-glycero-3-phosphocholine (R03438, EC 2.3.1.23). Catalysed by lysophosphatidylcholine acyltransferase / lyso-PAF acetyltransferase: LPCAT1, LPCAT2.
  1-Organyl-2-lyso-sn-glycero-3-phosphocholine <=> 1-Radyl-2-acyl-sn-glycero-3-phosphocholine. 1-Radyl-2-acyl-sn-glycero-3-phosphocholine + H2O <=> 1-Organyl-2-lyso-sn-glycero-3-phosphocholine + Carboxylate (R07387, EC 3.1.1.4). Catalysed by secretory phospholipase A2: PLA2G3, PLA2G2F, 120229754, PLA2G5, PLA2G2D, PLA2G2C, 120232702, PLA2G12B, PLA2G12A, PLA2G1B; phospholipase B1, membrane-associated: PLB1; cytosolic phospholipase A2: PLA2G4B, PLA2G4E, PLA2G4D, PLA2G4F, PLA2G4A; calcium-independent phospholipase A2: PLA2G6; HRAS-like suppressor 3: 120249171.
  2-Acetyl-1-alkyl-sn-glycero-3-phosphocholine <=> 1-Organyl-2-lyso-sn-glycero-3-phosphocholine. 2-Acetyl-1-alkyl-sn-glycero-3-phosphocholine + H2O <=> 1-Organyl-2-lyso-sn-glycero-3-phosphocholine + Acetate (R04452, EC 3.1.1.47). Catalysed by platelet-activating factor acetylhydrolase: PLA2G7 (120231234), PAFAH2 (120232053); platelet-activating factor acetylhydrolase IB subunit alpha: PAFAH1B1 (120245326); platelet-activating factor acetylhydrolase IB subunit beta/gamma: PAFAH1B2 (120229952), PAFAH1B3 (120244338).
  1,2-Diacyl-sn-glycerol <=> Phosphatidate. ATP + 1,2-Diacyl-sn-glycerol <=> ADP + Phosphatidate (R02240, EC 2.7.1.107). Catalysed by diacylglycerol kinase (ATP): DGKA (120219924), DGKQ (120222523), DGKK (120223134), 120223374, DGKZ (120228490), DGKI (120232960), DGKD (120233336), DGKE (120237726), DGKG (120238121), DGKH (120248652).
  N-Acetyl-D-glucosamine 6-phosphate <=> D-Glucosamine 6-phosphate. N-Acetyl-D-glucosamine 6-phosphate + H2O <=> D-Glucosamine 6-phosphate + Acetate (R02059, EC 3.5.1.25). Catalysed by N-acetylglucosamine-6-phosphate deacetylase: AMDHD2 (120241599).
  cis-4-Hydroxy-D-proline <=> 1-Pyrroline-4-hydroxy-2-carboxylate. cis-4-Hydroxy-D-proline + Oxygen <=> 1-Pyrroline-4-hydroxy-2-carboxylate + Hydrogen peroxide (R04221, EC 1.4.3.3). Catalysed by D-amino-acid oxidase: DAO.
  3-(Methylthio)propanoate <=> 1,2-Dihydroxy-5-(methylthio)pent-1-en-3-one. 1,2-Dihydroxy-5-(methylthio)pent-1-en-3-one + Oxygen <=> 3-(Methylthio)propanoate + Formate + CO (R07363, EC 1.13.11.53). Catalysed by 1,2-dihydroxy-3-keto-5-methylthiopentene dioxygenase: ADI1.
  Ethylene oxide <=> Ethylene glycol. Ethylene oxide + H2O <=> Ethylene glycol (R05842, EC 3.3.2.10). Catalysed by soluble epoxide hydrolase / lipid-phosphate phosphatase: EPHX2 (120220308).
  Phytic acid <=> 1-Diphosinositol pentakisphosphate. ATP + Phytic acid <=> ADP + 1-Diphosinositol pentakisphosphate (R05799, EC 2.7.4.24). Catalysed by inositol-hexakisphosphate/diphosphoinositol-pentakisphosphate 1-kinase: PPIP5K2 (120219999), PPIP5K1 (120232229).
  1-Diphosinositol pentakisphosphate <=> 1D-myo-Inositol 1,5-bis(diphosphate) 2,3,4,6-tetrakisphosphate. ATP + 1-Diphosinositol pentakisphosphate <=> ADP + 1D-myo-Inositol 1,5-bis(diphosphate) 2,3,4,6-tetrakisphosphate (R10548, EC 2.7.4.21). Catalysed by inositol-hexakisphosphate 5-kinase: IP6K1 (120229270), IP6K2 (120229290), IP6K3 (120238188).
  Phytic acid <=> 5-PP-InsP5. ATP + Phytic acid <=> ADP + 5-PP-InsP5 (R09087, EC 2.7.4.21). Catalysed by inositol-hexakisphosphate 5-kinase: IP6K1, IP6K2, IP6K3.
  5-PP-InsP5 <=> 1D-myo-Inositol 1,5-bis(diphosphate) 2,3,4,6-tetrakisphosphate. ATP + 5-PP-InsP5 <=> ADP + 1D-myo-Inositol 1,5-bis(diphosphate) 2,3,4,6-tetrakisphosphate (R08964, EC 2.7.4.24). Catalysed by inositol-hexakisphosphate/diphosphoinositol-pentakisphosphate 1-kinase: PPIP5K2, PPIP5K1.
  Calcidiol <=> Secalciferol. Calcidiol + 2 Reduced adrenal ferredoxin + 2 H+ + Oxygen <=> Secalciferol + 2 Oxidized adrenal ferredoxin + H2O (R09516, EC 1.14.15.16). Catalysed by vitamin D3 24-hydroxylase: 120230459.
  Calcitriol <=> Calcitetrol. Calcitriol + 2 Reduced adrenal ferredoxin + 2 H+ + Oxygen <=> Calcitetrol + 2 Oxidized adrenal ferredoxin + H2O (R09515, EC 1.14.15.16). Catalysed by vitamin D3 24-hydroxylase: 120230459.
  1-Acylglycerol <=> 1-Acyl-sn-glycerol 3-phosphate. ATP + 1-Acylglycerol <=> ADP + 1-Acyl-sn-glycerol 3-phosphate (R02757, EC 2.7.1.94). Catalysed by acylglycerol kinase: AGK (120233001).
  1-Acylglycerol <=> 1,2-Diacyl-sn-glycerol. Acyl-CoA + 1-Acylglycerol <=> CoA + 1,2-Diacyl-sn-glycerol (R03755, EC 2.3.1.22). Catalysed by 2-acylglycerol O-acyltransferase 3: 120239330, 120239331, 120239335; 2-acylglycerol O-acyltransferase 2: MOGAT2 (120229589); 2-acylglycerol O-acyltransferase 1: MOGAT1 (120234828).
  1-Acylglycerol <=> 1,2-Diacyl-sn-glycerol. 2,3-Dehydroacyl-CoA + 1-Acylglycerol <=> CoA + 1,2-Diacyl-sn-glycerol (R03756, EC 2.3.1.22). Catalysed by 2-acylglycerol O-acyltransferase 3: 120239330, 120239331, 120239335; 2-acylglycerol O-acyltransferase 2: MOGAT2; 2-acylglycerol O-acyltransferase 1: MOGAT1.
  Lactosylceramide <=> Globotriaosylceramide. H2O + Globotriaosylceramide <=> D-Galactose + Lactosylceramide (R05961, EC 3.2.1.22). Catalysed by alpha-galactosidase: GLA.
  Globotriaosylceramide <=> Globoside. H2O + Globoside <=> N-Acetyl-D-galactosamine + Globotriaosylceramide (R05963, EC 3.2.1.52). Catalysed by hexosaminidase: HEXA, HEXB.
  Globoside <=> Galactosylgloboside. UDP-D-galactose + Globoside <=> UDP + Galactosylgloboside (R05964, EC 2.4.1.-). Catalysed by beta-1,3-galactosyltransferase 5: B3GALT5.
  Galactosylgloboside <=> Monosialylgalactosylgloboside. CMP-N-acetylneuraminate + Galactosylgloboside <=> CMP + Monosialylgalactosylgloboside (R05967, EC 2.4.3.2). Catalysed by beta-galactoside alpha-2,3-sialyltransferase (sialyltransferase 4A): ST3GAL1; beta-galactoside alpha-2,3-sialyltransferase (sialyltransferase 4B): ST3GAL2.
  Monosialylgalactosylgloboside <=> V3(NeuAc)2-Gb5Cer. Monosialylgalactosylgloboside + CMP-N-acetylneuraminate <=> V3(NeuAc)2-Gb5Cer + CMP (R13175, EC 2.4.3.8). Catalysed by alpha-N-acetylneuraminate alpha-2,8-sialyltransferase (sialyltransferase 8A): ST8SIA1.
  Globoside <=> IV4-alpha-Gal-Gb4Cer. UDP-D-galactose + Globoside <=> UDP + IV4-alpha-Gal-Gb4Cer (R11376, EC 2.4.1.228). Catalysed by lactosylceramide 4-alpha-galactosyltransferase: A4GALT.
  IV4-alpha-Gal-Gb4Cer <=> NORint. UDP-N-acetyl-D-galactosamine + IV4-alpha-Gal-Gb4Cer <=> UDP + NORint (R11379, EC 2.4.1.79). Catalysed by galactosylgalactosylglucosylceramide beta-D-acetylgalactosaminyltransferase: B3GALNT1.
  NORint <=> NOR2 antigen. UDP-D-galactose + NORint <=> UDP + NOR2 antigen (R11377, EC 2.4.1.228). Catalysed by lactosylceramide 4-alpha-galactosyltransferase: A4GALT.
  Lactosylceramide <=> iGb3-Cer. UDP-D-galactose + Lactosylceramide <=> UDP + iGb3-Cer (R11320, EC 2.4.1.87). Catalysed by alpha-1,3-galactosyltransferase 2: A3GALT2 (120232112).
  GM3 <=> GM2. UDP-N-acetyl-D-galactosamine + GM3 <=> UDP + GM2 (R05939, EC 2.4.1.92). Catalysed by (N-Acetylneuraminyl)-galactosylglucosylceramide N-acetylgalactosaminyltransferase: B4GALNT1 (120248004).
  GM2 <=> GM1. UDP-D-galactose + GM2 <=> UDP + GM1 (R05941, EC 2.4.1.62). Catalysed by ganglioside galactosyltransferase: B3GALT4 (120238195).
  GM1 <=> GD1a. CMP-N-acetylneuraminate + GM1 <=> CMP + GD1a (R05942, EC 2.4.3.2). Catalysed by beta-galactoside alpha-2,3-sialyltransferase (sialyltransferase 4A): ST3GAL1; beta-galactoside alpha-2,3-sialyltransferase (sialyltransferase 4B): ST3GAL2.
  GD1a <=> GT1a. CMP-N-acetylneuraminate + GD1a <=> CMP + GT1a (R05943, EC 2.4.3.-). Catalysed by alpha-N-acetyl-neuraminate alpha-2,8-sialyltransferase (sialyltransferase 8E): ST8SIA5.
  GM2 <=> GM1. GM1 + H2O <=> GM2 + D-Galactose (R06010, EC 3.2.1.23). Catalysed by beta-galactosidase: GLB1.
  GM3 <=> GM2. GM2 + H2O <=> GM3 + N-Acetyl-D-galactosamine (R06004, EC 3.2.1.52). Catalysed by hexosaminidase: HEXA, HEXB.
  GD3 <=> GD2. UDP-N-acetyl-D-galactosamine + GD3 <=> UDP + GD2 (R05946, EC 2.4.1.92). Catalysed by (N-Acetylneuraminyl)-galactosylglucosylceramide N-acetylgalactosaminyltransferase: B4GALNT1.
  GD2 <=> GD1b. UDP-D-galactose + GD2 <=> UDP + GD1b (R05948, EC 2.4.1.62). Catalysed by ganglioside galactosyltransferase: B3GALT4.
  GD1b <=> GT1b. CMP-N-acetylneuraminate + GD1b <=> CMP + GT1b (R05949, EC 2.4.3.2). Catalysed by beta-galactoside alpha-2,3-sialyltransferase (sialyltransferase 4A): ST3GAL1; beta-galactoside alpha-2,3-sialyltransferase (sialyltransferase 4B): ST3GAL2.
  GT1b <=> GQ1b. CMP-N-acetylneuraminate + GT1b <=> CMP + GQ1b (R05950, EC 2.4.99.-). Catalysed by alpha-N-acetyl-neuraminate alpha-2,8-sialyltransferase (sialyltransferase 8E): ST8SIA5.
  GT3 <=> GT2. UDP-N-acetyl-D-galactosamine + GT3 <=> UDP + GT2 (R05952, EC 2.4.1.92). Catalysed by (N-Acetylneuraminyl)-galactosylglucosylceramide N-acetylgalactosaminyltransferase: B4GALNT1.
  GT2 <=> GT1c. UDP-D-galactose + GT2 <=> UDP + GT1c (R05953, EC 2.4.1.62). Catalysed by ganglioside galactosyltransferase: B3GALT4.
  Choline phosphate <=> Choline. Choline phosphate + H2O <=> Choline + Orthophosphate (R06871, EC 3.1.3.75). Catalysed by phosphoethanolamine/phosphocholine phosphatase: PHOSPHO1 (120229111).
  Phosphatidylethanolamine <=> Phosphatidate. Phosphatidylethanolamine + H2O <=> Ethanolamine + Phosphatidate (R02051, EC 3.1.4.4). Catalysed by phospholipase D1/2: PLD2, PLD1; phospholipase D3/4: PLD3, PLD4.
  Phosphatidylethanolamine <=> Phosphatidylserine. Phosphatidylethanolamine + L-Serine <=> Phosphatidylserine + Ethanolamine (R07376, EC 2.7.8.29). Catalysed by phosphatidylserine synthase 2: PTDSS2 (120223398).
  CDP-diacylglycerol <=> Phosphatidylglycerophosphate. CDP-diacylglycerol + sn-Glycerol 3-phosphate <=> CMP + Phosphatidylglycerophosphate (R01801, EC 2.7.8.5). Catalysed by CDP-diacylglycerol---glycerol-3-phosphate 3-phosphatidyltransferase: PGS1 (120228211).
  CDP-diacylglycerol + Phosphatidylglycerol <=> Cardiolipin. Phosphatidylglycerol + CDP-diacylglycerol <=> Cardiolipin + CMP (R02030, EC 2.7.8.41). Catalysed by cardiolipin synthase (CMP-forming): CRLS1 (120226080).
  D-Glucose 6-phosphate <=> D-Glucose. ATP + D-Glucose <=> ADP + D-Glucose 6-phosphate (R00299, EC 2.7.1.1, 2.7.1.2). Catalysed by hexokinase: HK1, HKDC1, HK3, HK2; glucokinase: GCK.
  D-Glucose 6-phosphate <=> D-Glucose. D-Glucose 6-phosphate + H2O <=> D-Glucose + Orthophosphate (R00303, EC 3.1.3.9). Catalysed by glucose-6-phosphatase: G6PC3, G6PC1, G6PC2.
  D-Glucose 6-phosphate <=> D-Fructose 6-phosphate (R00771, EC 5.3.1.9). Catalysed by glucose-6-phosphate isomerase: GPI.
  D-Glucose 6-phosphate <=> 1D-myo-Inositol 3-phosphate (R07324, EC 5.5.1.4). Catalysed by myo-inositol-1-phosphate synthase: ISYNA1 (120229253).
  D-Ornithine <=> 5-Amino-2-oxopentanoic acid. D-Ornithine + H2O + Oxygen <=> 5-Amino-2-oxopentanoic acid + Ammonia + Hydrogen peroxide (R02457, EC 1.4.3.3). Catalysed by D-amino-acid oxidase: DAO.
  Lactosylceramide <=> Glucosylceramide. Lactosylceramide + H2O <=> Glucosylceramide + D-Galactose (R03355, EC 3.2.1.23). Catalysed by beta-galactosidase: GLB1.
  Lactosylceramide <=> GA2. UDP-N-acetyl-D-galactosamine + Lactosylceramide <=> UDP + GA2 (R05938, EC 2.4.1.92). Catalysed by (N-Acetylneuraminyl)-galactosylglucosylceramide N-acetylgalactosaminyltransferase: B4GALNT1.
  GA2 <=> Asialo-GM1. UDP-D-galactose + GA2 <=> UDP + Asialo-GM1 (R05956, EC 2.4.1.62). Catalysed by ganglioside galactosyltransferase: B3GALT4.
  Asialo-GM1 <=> GM1b. CMP-N-acetylneuraminate + Asialo-GM1 <=> CMP + GM1b (R05957, EC 2.4.3.2). Catalysed by beta-galactoside alpha-2,3-sialyltransferase (sialyltransferase 4A): ST3GAL1; beta-galactoside alpha-2,3-sialyltransferase (sialyltransferase 4B): ST3GAL2.
  GM1b <=> GD1c. CMP-N-acetylneuraminate + GM1b <=> CMP + GD1c (R05958). Catalysed by alpha-N-acetyl-neuraminate alpha-2,8-sialyltransferase (sialyltransferase 8E): ST8SIA5.
  Lactosylceramide <=> Lactosylceramide sulfate. 3'-Phosphoadenylyl sulfate + Lactosylceramide <=> Adenosine 3',5'-bisphosphate + Lactosylceramide sulfate (R12960, EC 2.8.2.11). Catalysed by galactosylceramide sulfotransferase: GAL3ST1.
  Lactosylceramide sulfate <=> Gangliotriaosylceramide-II3 sulfate. UDP-N-acetyl-D-galactosamine + Lactosylceramide sulfate <=> UDP + Gangliotriaosylceramide-II3 sulfate (R12962, EC 2.4.1.92). Catalysed by (N-Acetylneuraminyl)-galactosylglucosylceramide N-acetylgalactosaminyltransferase: B4GALNT1.
  Lactosylceramide sulfate <=> Gangliotriaosylceramide-II3 sulfate. Gangliotriaosylceramide-II3 sulfate + H2O <=> Lactosylceramide sulfate + N-Acetyl-D-galactosamine (R12963, EC 3.2.1.52). Catalysed by hexosaminidase: HEXA, HEXB.
  Lactosylceramide <=> Lactosylceramide sulfate. Lactosylceramide sulfate + H2O <=> Lactosylceramide + Sulfate (R12961, EC 3.1.6.8). Catalysed by arylsulfatase A: ARSA.
  Glutathione <=> Cys-Gly. Glutathione + H2O <=> Cys-Gly + L-Glutamate (R00494, EC 3.4.19.13). Catalysed by gamma-glutamyltranspeptidase / glutathione hydrolase: GGT7 (120242781), GGT6 (120246859); gamma-glutamyltranspeptidase / glutathione hydrolase / leukotriene-C4 hydrolase: GGT1 (120225649), GGT5 (120225651).
  Cys-Gly <=> Glycine + L-Cysteine. Cys-Gly + H2O <=> L-Cysteine + Glycine (R00899, EC 3.4.11.1, 3.4.11.2). Catalysed by aminopeptidase N: ANPEP (120220371); cytosol aminopeptidase: LAP3 (120221350).
  Glutathione <=> (5-L-Glutamyl)-L-amino acid. Glutathione + L-Amino acid <=> Cys-Gly + (5-L-Glutamyl)-L-amino acid (R01262, EC 2.3.2.2). Catalysed by gamma-glutamyltranspeptidase / glutathione hydrolase: GGT7, GGT6; gamma-glutamyltranspeptidase / glutathione hydrolase / leukotriene-C4 hydrolase: GGT1, GGT5.
  (5-L-Glutamyl)-L-amino acid <=> 5-Oxoproline. (5-L-Glutamyl)-L-amino acid <=> 5-Oxoproline + L-Amino acid (R03749, EC 4.3.2.9). Catalysed by gamma-glutamylcyclotransferase: GGCT.
  Glutathione <=> R-S-Glutathione. RX + Glutathione <=> Halide + R-S-Glutathione (R03522, EC 2.5.1.18). Catalysed by glutathione S-transferase: MGST3 (120223217), 120224690, 120224693, GSTA4 (120224696), 120224698, 120225643, GSTT2B (120225648), 120225652, 120225655, 120225657, 120227464, GSTO2 (120239605), GSTO1 (120239606), MGST1 (120240071), MGST2 (120243135), 120244498, 120244547; prostaglandin-H2 D-isomerase / glutathione transferase: HPGDS (120237855); glutathione S-transferase kappa 1: GSTK1 (120238975); glutathione S-transferase P: GSTP1 (120233931), 120233937; glutathione transferase: LANCL1 (120243747).
  R-S-Glutathione <=> R-S-Cysteinylglycine. R-S-Glutathione + H2O <=> R-S-Cysteinylglycine + L-Glutamate (R03916, EC 2.3.2.2). Catalysed by gamma-glutamyltranspeptidase / glutathione hydrolase: GGT7, GGT6; gamma-glutamyltranspeptidase / glutathione hydrolase / leukotriene-C4 hydrolase: GGT1, GGT5.
  R-S-Cysteinylglycine <=> S-Substituted L-cysteine. R-S-Cysteinylglycine + H2O <=> S-Substituted L-cysteine + Glycine (R04951, EC 3.4.11.1, 3.4.11.2). Catalysed by aminopeptidase N: ANPEP; cytosol aminopeptidase: LAP3.
  S-Substituted L-cysteine <=> S-Substituted N-acetyl-L-cysteine. Acetyl-CoA + S-Substituted L-cysteine <=> CoA + S-Substituted N-acetyl-L-cysteine (R04950, EC 2.3.1.80). Catalysed by N-acetyltransferase 8: NAT8 (120237022).
  Glutathione disulfide <=> Glutathione. 2 Glutathione + NADP+ <=> Glutathione disulfide + NADPH + H+ (R00115, EC 1.8.1.7). Catalysed by glutathione reductase (NADPH): GSR (120223118).
  Glutathione <=> 5-Oxoproline + Cys-Gly. Glutathione <=> Cys-Gly + 5-Oxoproline (R11861, EC 4.3.2.7). Catalysed by glutathione-specific gamma-glutamylcyclotransferase: CHAC1 (120232257), CHAC2 (120243155).
  Glutathione disulfide <=> Glutathione. Hydrogen peroxide + 2 Glutathione <=> Glutathione disulfide + 2 H2O (R00274, EC 1.11.1.9). Catalysed by glutathione peroxidase: GPX1 (120229186), GPX7 (120235582), GPX3 (120236618), GPX2 (120238404), GPX8 (120239962), GPX6 (120249081), GPX5 (120249082).
  Glutathione disulfide <=> Glutathione. Insulin + 2 Glutathione <=> Reduced insulin + Glutathione disulfide (R02824, EC 1.8.4.2). Catalysed by protein-disulfide reductase (glutathione): TXNDC12 (120236122).
  Glutathione disulfide <=> Glutathione. Lipid hydroperoxide + 2 Glutathione <=> Lipid + Glutathione disulfide + 2 H2O (R03167, EC 1.11.1.12). Catalysed by phospholipid-hydroperoxide glutathione peroxidase: GPX4 (120242414).
  Glutathione disulfide <=> Glutathione. Protein dithiol + Glutathione disulfide <=> Protein disulfide + 2 Glutathione (R03915, EC 1.8.4.2). Catalysed by protein-disulfide reductase (glutathione): TXNDC12.
  Glutathione disulfide <=> Glutathione. 2 Glutathione + ROOH <=> Glutathione disulfide + H2O + ROH (R12578, EC 1.11.1.27). Catalysed by peroxiredoxin 6: PRDX6.
  Lc4Cer <=> 3'-isoLM1. CMP-N-acetylneuraminate + Lc4Cer <=> CMP + 3'-isoLM1 (R06153, EC 2.4.3.6). Catalysed by N-acetyllactosaminide alpha-2,3-sialyltransferase (sialyltransferase 6): ST3GAL3 (120236084); beta-galactoside alpha-2,3-sialyltransferase (sialyltransferase 4C): ST3GAL4 (120247107).
  Lc4Cer <=> IV2Fuc-Lc4Cer. GDP-L-fucose + Lc4Cer <=> GDP + IV2Fuc-Lc4Cer (R06156, EC 2.4.1.69). Catalysed by galactoside 2-L-fucosyltransferase 1/2: FUT2 (120240643), 120240672, FUT1 (120243441).
  IV2Fuc-Lc4Cer <=> Type IB glycolipid. UDP-D-galactose + IV2Fuc-Lc4Cer <=> UDP + Type IB glycolipid (R06168, EC 2.4.1.37). Catalysed by histo-blood group ABO system transferase: 120227623, 120227830.
  Lc4Cer <=> (Gal)3 (Glc)1 (GlcNAc)1 (Cer)1. UDP-D-galactose + Lc4Cer <=> UDP + G00038 (R06169, EC 2.4.1.87). Catalysed by N-acetyllactosaminide 3-alpha-galactosyltransferase: GGTA1 (120233419).
  (Gal)3 (Glc)1 (GlcNAc)1 (Cer)1 <=> Type IB glycolipid. GDP-L-fucose + G00038 <=> GDP + Type IB glycolipid (R06170, EC 2.4.1.69). Catalysed by galactoside 2-L-fucosyltransferase 1/2: FUT2, 120240672, FUT1.

Name of this pathway: Metabolic pathways - Hyaena hyaena (striped hyena)
KEGG pathway hhv01100
